Nucleotide salvage pathway in Streptococcus pyogenes MGAS315
Subsystem of AGORA2 Streptococcus pyogenes MGAS315, a genome-scale metabolic model of Streptococcus pyogenes MGAS315, version 2.01. It holds 4 reactions and 4 genes.

1. Adenine Phosphoribosyltransferase (ADPT), EC 2.4.2.7, 2.4.2.8
   Adenine + 5-Phospho-alpha-D-ribose 1-diphosphate → AMP + Diphosphate  (cytosol)
   Genes: SPYM3_RS03540
   Rhea 16612; KEGG R00190; MetaNetX MNXR95482

2. Guanine Phosphoribosyltransferase (GUAPRT), EC 2.4.2.22, 2.4.2.7, 2.4.2.8
   Guanine + 5-Phospho-alpha-D-ribose 1-diphosphate → GMP + Diphosphate  (cytosol)
   Genes: SPYM3_RS00055
   Rhea 25427; KEGG R01229; MetaNetX MNXR100409

3. Hypoxanthine Phosphoribosyltransferase (Hypoxanthine) (HXPRT), EC 2.4.2.8
   Hypoxanthine + 5-Phospho-alpha-D-ribose 1-diphosphate → IMP + Diphosphate  (cytosol)
   Genes: SPYM3_RS00055
   Rhea 17976; KEGG R01132; MetaNetX MNXR100752

4. uracil phosphoribosyltransferase (UPPRT), EC 2.4.2.9
   5-Phospho-alpha-D-ribose 1-diphosphate + uracil → Diphosphate + UMP  (cytosol)
   Genes: (SPYM3_RS01715 or SPYM3_RS03115) and SPYM3_RS03115
   KEGG R00966; MetaNetX MNXR105142